One subsystem of EMBL GEMs Colibacter massiliensis Marseille P2911, a genome-scale metabolic model of Colibacter massiliensis Marseille P2911: 9 reactions and 4 genes.
The model file names no subsystems; reactions are grouped by the subsystem or pathway that their identifiers have in BiGG, VMH, KEGG or MetaCyc, so a group may be only a fragment of its pathway.

reaction | equation | compartment | EC | gene rule | PMID
Murein D,D-carboxypeptidase (murein5p3p) (periplasm) | H2O + Two linked disacharide pentapeptide and tripeptide murein units (uncrosslinked, middle of chain) -> D-Alanine + Two linked disacharide tetrapeptide and tripeptide murein units (uncrosslinked, middle of chain) | periplasm | 3.4.16.4 | - | -
Murein polymerizing transglycosylase | 2 Undecaprenyl-diphospho-N-acetylmuramoyl-(N-acetylglucosamine)-L-ala-D-glu-meso-2,6-diaminopimeloyl-D-ala-D-ala [cytosol] -> 2 H+ [cytosol] + 2 Undecaprenyl diphosphate [cytosol] + Two linked disacharide pentapeptide murein units (uncrosslinked, middle of chain) [periplasm] | several | - | WP_075571877.1 or WP_075572617.1 or WP_075572727.1 | -
Murein crosslinking transpeptidase 1A:(A2pm->D-ala) (periplasm) | Two linked disacharide pentapeptide murein units (uncrosslinked, middle of chain) -> D-Alanine + Two disacharide linked murein units, pentapeptide crosslinked tetrapeptide (A2pm->D-ala) (middle of chain) | periplasm | - | WP_075572256.1 or WP_075572617.1 | -
Murein D,D-carboxypeptidase (murein5px4p) (periplasm) | H2O + Two disacharide linked murein units, pentapeptide crosslinked tetrapeptide (A2pm->D-ala) (middle of chain) -> D-Alanine + Two disacharide linked murein units, tetrapeptide corsslinked tetrapeptide (A2pm->D-ala) (middle of chain) | periplasm | 3.4.16.4 | - | -
Murein crosslinking transpeptidase 1B:(A2pm->A2pm) (periplasm) | Two linked disacharide pentapeptide murein units (uncrosslinked, middle of chain) -> D-Alanyl-D-alanine + Two disacharide linked murein units, pentapeptide corsslinked tripeptide (A2pm->A2pm) (middle of chain) | periplasm | - | WP_075572256.1 or WP_075572617.1 | -
Murein L,D-carboxypeptidase (murein5px3p) (periplasm) | H2O + Two disacharide linked murein units, pentapeptide corsslinked tripeptide (A2pm->A2pm) (middle of chain) -> D-Alanyl-D-alanine + Two disacharide linked murein units, tripeptide crosslinked tripeptide (A2pm->A2pm) (middle of chain) | periplasm | 3.4.17.13 | - | -
Murein polymerizing transglycosylase 2 (three linked units) | Undecaprenyl-diphospho-N-acetylmuramoyl-(N-acetylglucosamine)-L-ala-D-glu-meso-2,6-diaminopimeloyl-D-ala-D-ala [cytosol] + Two linked disacharide pentapeptide murein units (uncrosslinked, middle of chain) [periplasm] -> H+ [cytosol] + Undecaprenyl diphosphate [cytosol] + Three linked disacharide pentapeptide murein units (uncrosslinked, middle of chain) [periplasm] | several | - | WP_075572617.1 | -
Murein crosslinking transpeptidase 1A:(A2pm->D-ala) (periplasm) | Three linked disacharide pentapeptide murein units (uncrosslinked, middle of chain) -> 2 D-Alanine + Three disacharide linked murein units (pentapeptide crosslinked tetrapeptide (A2pm->D-ala) tetrapeptide corsslinked tetrapeptide (A2pm->D-ala)) (middle of chain) | periplasm | - | WP_075572256.1 or WP_075572617.1 | -
Murein D,D-carboxypeptidase (murein5px4px4p) (periplasm) | H2O + Three disacharide linked murein units (pentapeptide crosslinked tetrapeptide (A2pm->D-ala) tetrapeptide corsslinked tetrapeptide (A2pm->D-ala)) (middle of chain) -> D-Alanine + Three disacharide linked murein units (tetrapeptide crosslinked tetrapeptide (A2pm->D-ala) & tetrapeptide corsslinked tetrapeptide (A2pm->D-ala)) (middle of chain) | periplasm | 3.4.16.4 | - | -

Subsystem: Murein Biosynthesis